EMBL GEMs Bosea thiooxidans DSM 9653: Citric Acid Cycle
Organism: Bosea thiooxidans DSM 9653
10 reactions and 14 genes.
The model file names no subsystems; reactions are grouped by the subsystem or pathway that their identifiers have in BiGG, VMH, KEGG or MetaCyc, so a group may be only a fragment of its pathway.

reaction | equation | compartment | EC | gene rule | PMID
AKGDb: Oxoglutarate dehydrogenase (dihydrolipoamide S-succinyltransferase) | CoA + S Succinyldihydrolipoamide → Succinyl-CoA + Dihydrolipoamide | cytosol | 2.3.1.61 | WP_079591882.1 | -
SUCOAS: Succinyl-CoA synthetase (ADP-forming) | ATP + CoA + Succinate ⇌ ADP + Phosphate + Succinyl-CoA | cytosol | 6.2.1.5 | WP_055728109.1 and WP_055728110.1 | -
FUM: Fumarase | Fumarate + H2O ⇌ L-Malate | cytosol | 4.2.1.2 | WP_055728894.1 or WP_079591410.1 | -
MDH: Malate dehydrogenase | L-Malate + NAD+ ⇌ H+ + NADH + Oxaloacetate | cytosol | 1.1.1.37 | WP_055728111.1 or WP_055730300.1 | -
CS: Citrate synthase | Acetyl-CoA + H2O + Oxaloacetate → Citrate + CoA + H+ | cytosol | 2.3.3.3 | WP_055727003.1 or WP_055728674.1 or WP_055728675.1 | -
ACONT: Aconitase | Citrate ⇌ Isocitrate | cytosol | 4.2.1.3 | WP_055729173.1 or WP_055730694.1 | -
ACONTb: Aconitase (half-reaction B, Isocitrate hydro-lyase) | Cis-Aconitate + H2O ⇌ Isocitrate | cytosol | 4.2.1.3 | WP_055730694.1 | -
ICDHyr: Isocitrate dehydrogenase (NADP) | Isocitrate + NADP+ ⇌ 2-Oxoglutarate + CO2 + NADPH | cytosol | 1.1.1.42 | WP_055728978.1 | -
ACONTa: Aconitase (half-reaction A, Citrate hydro-lyase) | Citrate ⇌ Cis-Aconitate + H2O | cytosol | 4.2.1.3 | WP_055730694.1 | -
CITL: Citrate lyase | Citrate → Acetate + Oxaloacetate | cytosol | 4.1.3.6 | WP_055728553.1 | -